bin_141 (David-Lee86/min-com-choc): fatty acid biosynthesis initiation I
Organism: an organism or community that the file does not name
3 reactions and 3 genes.

1. RXN0-5055
   acetyl-CoA + a [carboxyl-carrier protein dimer]-N6-carboxybiotinyl-L-lysine => malonyl-CoA + a [biotin carboxyl-carrier-protein dimer]-N6-biotinyl-L-lysine  (cytosol)
   Genes: bin_141_contig5_310868_311824_+

2. malonyl-ACP:[acyl-carrier-protein] transferase
   malonyl-CoA + a soluble [acyl-carrier protein] => CoA + a malonyl-[acp]  (cytosol)
   Genes: bin_141_contig5_684463_685407_-

3. beta-ketoacyl-ACP synthase (2)
   acetyl-CoA + a malonyl-[acp] + H+ => an acetoacetyl-[acp] + CoA + CO2  (cytosol)
   Genes: bin_141_contig3_105479_106459_-